Generated by homology with MetaCyc database (JunGeng/Microbiota-D3): methylerythritol phosphate pathway I
Organism: Collinsella aerofaciens ATCC 25986
7 reactions and 8 genes.

1. 2-C-methyl-D-erythritol 2,4-cyclodiphosphate synthase;2C-methyl-D-erythritol 2,4-cyclodiphosphate synthase (RXN0-302), EC 4.6.1.12
   2-phospho-4-(cytidine 5'-diphospho)-2-C-methyl-D-erythritol -> 2-C-methyl-D-erythritol-2,4-cyclodiphosphate + CMP  (system)
   Genes: ispF [WP_006234975.1]

2. 1-hydroxy-2-methyl-2-(E)-butenyl 4-diphosphate synthase (RXN-15878), EC 1.17.7.3
   2-C-methyl-D-erythritol-2,4-cyclodiphosphate + Reduced-flavodoxins -> (E)-4-hydroxy-3-methylbut-2-en-1-yl diphosphate + Oxidized-flavodoxins + H+ + H2O  (system)
   Genes: WP_082222959.1

3. isopentenyl-diphosphate:NAD(P)+ oxidoreductase (ISPH2-RXN), EC 1.17.7.4
   (E)-4-hydroxy-3-methylbut-2-en-1-yl diphosphate + 2 H+ + 2 Reduced-ferredoxins -> isopentenyl diphosphate + 2 Oxidized-ferredoxins + H2O  (system)
   Genes: GXM19_RS02765 [WP_006236031.1]

4. dimethylallyl-diphosphate:NAD(P)+ oxidoreductase (RXN0-884), EC 1.17.7.4
   (E)-4-hydroxy-3-methylbut-2-en-1-yl diphosphate + 2 H+ + 2 Reduced-ferredoxins -> dimethylallyl diphosphate + 2 Oxidized-ferredoxins + H2O  (system)
   Genes: GXM19_RS02765 [WP_006236031.1]

5. 1-deoxy-D-xylulose-5-phosphate synthase;1-deoxy-D-xylulose 5-phosphate synthase;1-deoxyxylulose-5-phosphate synthase (DXS-RXN), EC 2.2.1.7
   D-glyceraldehyde 3-phosphate + H+ + pyruvate -> CO2 + 1-deoxy-D-xylulose 5-phosphate  (system)
   Genes: GXM19_RS06030 [WP_006234896.1] or GXM19_RS04920 [WP_006235309.1] or GXM19_RS07550 [WP_006235618.1]

6. 1-deoxy-D-xylulose 5-phosphate reductoisomerase;1-deoxy-D-ribulose 5-phosphate reductoisomerase (DXPREDISOM-RXN), EC 1.1.1.267
   2-C-methyl-D-erythritol 4-phosphate + NADP+ <-> 1-deoxy-D-xylulose 5-phosphate + NADPH + H+  (system)
   Genes: dxr [WP_006236115.1]

7. 2-C-methyl-D-erythritol 4-phosphate cytidylyltransferase;4-diphosphocytidyl-2C-methyl-D-erythritol synthase (2.7.7.60-RXN), EC 2.7.7.60
   2-C-methyl-D-erythritol 4-phosphate + CTP + H+ -> 4-(cytidine 5'-diphospho)-2-C-methyl-D-erythritol + diphosphate  (system)
   Genes: ispD [WP_006234974.1]